# De Novo Triacylglycerol Biosynthesis TG(i-24:0/14:0/a-25:0) (SMP0042554, PW043458)

Organism: Homo sapiens
Category: Metabolic

## Description
A triglyceride (TG, triacylglycerol, TAG, or triacylglyceride) is an ester derived from glycerol and three fatty acids. Triglycerides are the main constituents of body fat in humans and other animals, as well as vegetable fat. They are also present in the blood to enable the bidirectional transference of adipose fat and blood glucose from the liver, and are a major component of human skin oils. (Wikipedia) De novo biosynthesis of triglycerides is also known as the phosphatidic acid pathway, and it is mainly associated with the liver and adipose tissue. All membrane-localized enzymes are coloured dark green in the image. First, dihydroxyacetone phosphate (or glycerone phosphate) from glycolysis is used by the cytosolic enzyme glycerol-3-phosphate dehydrogenase [NAD(+)] to synthesize sn-glycerol 3-phosphate. Second, the mitochondrial outer membrane enzyme glycerol-3-phosphate acyltransferase esterifies an acyl-group to the sn-1 position of sn-glycerol 3-phosphate to form 1-acyl-sn-glycerol 3-phosphate (lysophosphatidic acid or LPA). The next three steps are localized to the endoplasmic reticulum membrane. The enzyme 1-acyl-sn-glycerol-3-phosphate acyltransferase converts LPA into phosphatidic acid (1,2-diacyl-sn-glycerol 3-phosphate) by esterifying an acyl-group to the sn-2 position of the glycerol backbone. Next, magnesium-dependent phosphatidate phosphatase catalyzes the conversion of phosphatidic acid into diacylglycerol. Last, the enzyme diacylglycerol O-acyltransferase synthesizes triacylglycerol from diacylglycerol and a fatty acyl-CoA.

## Proteins
Glycerol-3-phosphate acyltransferase 1, mitochondrial (GPAM, Q9HCL2); Glycerol-3-phosphate dehydrogenase [NAD(+)], cytoplasmic (GPD1, P21695); 1-acyl-sn-glycerol-3-phosphate acyltransferase alpha (AGPAT1, Q99943); Diacylglycerol O-acyltransferase 1 (DGAT1, O75907); Phosphatidate phosphatase LPIN1 (LPIN1, Q14693)

## Metabolites
Anteisopentacosanoyl-CoA; Coenzyme A; DG(i-24:0/14:0/0:0); Dihydroxyacetone phosphate; Glycerol 3-phosphate; Hydrogen Ion; Isotetracosanoyl-CoA; LPA(i-24:0/0:0); NAD; NADH; PA(i-24:0/14:0); Phosphate; TG(i-24:0/14:0/a-25:0); Tetradecanoyl-CoA; Water

## Reactions and transport
1. NADH + Dihydroxyacetone phosphate + Hydrogen Ion => NAD + Glycerol 3-phosphate; enzyme: Glycerol-3-phosphate dehydrogenase [NAD(+)], cytoplasmic (GPD1)
2. Isotetracosanoyl-CoA + Glycerol 3-phosphate => Coenzyme A + LPA(i-24:0/0:0); enzyme: Glycerol-3-phosphate acyltransferase 1, mitochondrial (GPAM)
3. LPA(i-24:0/0:0) + Tetradecanoyl-CoA => Coenzyme A + PA(i-24:0/14:0); enzyme: 1-acyl-sn-glycerol-3-phosphate acyltransferase alpha (AGPAT1)
4. Water + PA(i-24:0/14:0) => Phosphate + DG(i-24:0/14:0/0:0); enzyme: Phosphatidate phosphatase LPIN1 (LPIN1)
5. Anteisopentacosanoyl-CoA + DG(i-24:0/14:0/0:0) => Coenzyme A + TG(i-24:0/14:0/a-25:0); enzyme: Diacylglycerol O-acyltransferase 1 (DGAT1)

## Linked pathways
Glycolysis via Dihydroxyacetone phosphate

## References
PMID 18238778, PMID 21873652, PMID 16214399, PMID 8944226, PMID 24549054, PMID 7772607, PMID 14702039, PMID 17974005